SRR9205701.asm1 (Gibbons-Lab/2021_microbiome_course_data): Glutamate metabolism
Organism: an organism or community that the file does not name
8 reactions and 10 genes.
The model file names no subsystems; reactions are grouped by the subsystem or pathway that their identifiers have in BiGG, VMH, KEGG or MetaCyc, so a group may be only a fragment of its pathway.

reaction | equation | compartment | EC | gene rule | PMID
Glutaminase | L-Glutamine + H2O -> L-Glutamate + Ammonium | cytosol | 1.4.1.13, 1.4.7.1, 3.5.1.2, 3.5.1.38, 4.3.3.6, 6.3.4.2, 6.3.5.2, 6.3.5.4, 6.3.5.5 | k141_21_43 or k141_21_44 or k141_31_152 or k141_32_49 or k141_48_29 | -
Glutamate Decarboxylase | L-Glutamate + H+ -> 4-Aminobutanoate + CO2 | cytosol | 4.1.1.15 | k141_31_114 | -
Glutamate dehydrogenase  NAD | L-Glutamate + H2O + NAD+ <-> 2-Oxoglutarate + H+ + NADH + Ammonium | cytosol | 1.4.1.2, 1.4.1.3, 1.4.1.4 | k141_29_37 | -
Glutamate dehydrogenase (NADP) | L-Glutamate + H2O + NADP+ <-> 2-Oxoglutarate + H+ + NADPH + Ammonium | cytosol | 1.4.1.13, 1.4.1.3, 1.4.1.4 | k141_21_212 or k141_29_37 or k141_32_49 | -
Glutamate synthase  NADH2 | 2-Oxoglutarate + L-Glutamine + H+ + NADH -> 2 L-Glutamate + NAD+ | cytosol | 1.4.1.14 | k141_21_157 or k141_32_49 | -
Glutamate synthase (NADPH) | 2-Oxoglutarate + L-Glutamine + H+ + NADPH -> 2 L-Glutamate + NADP+ | cytosol | 1.4.1.13 | k141_21_157 or k141_32_49 | -
Glutaminase | L-Glutamine + H2O -> L-Glutamate + Ammonium | periplasm | 1.4.1.13, 1.4.7.1, 3.5.1.2, 3.5.1.38, 4.3.3.6, 6.3.4.2, 6.3.5.2, 6.3.5.4, 6.3.5.5 | k141_28_23 | -
UDP N acetylglucosamine diphosphorylase | N-Acetyl-D-glucosamine 1-phosphate + H+ + UTP <-> Diphosphate + UDP-N-acetyl-D-galactosamine | cytosol | 2.7.7.23 | - | -

Genes: k141_31_114, k141_29_37, k141_21_212, k141_32_49, k141_21_43, k141_21_44, k141_31_152, k141_48_29, k141_28_23, k141_21_157